Protein export - Escherichia coli O145:H28 RM13516 (EHEC)
KEGG pathway ecoh03060
Organism: Escherichia coli O145:H28 RM13516 (EHEC) (Prokaryotes > Bacteria > Enterobacteria > Escherichia)
Derived from the reference map by orthology, which does not show that the pathway is active here.
Class: Genetic Information Processing > Folding, sorting and degradation

[Genes]
- secY (ECRM13516_4057): Preprotein translocase secY subunit [K03076]
- secE (ECRM13516_4837): Preprotein translocase subunit SecE [K03073]
- secG (ECRM13516_3938): Preprotein translocase subunit SecG [K03075]
- secD (ECRM13516_0390): Protein-export membrane protein SecD [K03072]
- secF (ECRM13516_0391): Protein-export membrane protein SecF [K03074]
- yajC (ECRM13516_0389): Preprotein translocase subunit YajC [K03210]
- yidC (ECRM13516_4555): Inner membrane protein translocase component YidC, long form [K03217]
- secA (ECRM13516_0105): Protein export cytoplasm protein SecA ATPase RNA helicase [K03070; EC 7.4.2.8]
- secB (ECRM13516_4399): Protein export cytoplasm chaperone protein (SecB, maintains protein to be exported in unfolded state) [K03071]
- yacA (ECRM13516_0104): Secretion monitor precursor [K13301]
- ffh (ECRM13516_3292): Signal recognition particle, subunit Ffh [K03106; EC 3.6.5.4]
- ftsY (ECRM13516_4216): Signal recognition particle receptor protein FtsY (alpha subunit) [K03110]
- tatA (ECRM13516_4689): Twin-arginine translocation protein TatA [K03116]
- tatB (ECRM13516_4690): Twin-arginine translocation protein TatB [K03117]
- tatC (ECRM13516_4691): Twin-arginine translocation protein TatC [K03118]
- tatE (ECRM13516_0595): Twin-arginine translocation protein TatE [K03425]
- lepB (ECRM13516_3251): Signal peptidase I [K03100; EC 3.4.21.89]
- lspA (ECRM13516_0025): Lipoprotein signal peptidase [K03101; EC 3.4.23.36]
